One subsystem of Mycobacterium_fortuitum_subsp_fortuitum_DSM_46621 (opencobra/cobratoolbox), a genome-scale metabolic model of Mycolicibacterium fortuitum: 16 reactions and 12 genes.

- H2O + cellobiose -> 2 D-glucose in the cytosol. 1,4-beta-D-Glucan glucohydrolase (EC 3.2.1.21, 3.2.1.74), encoded by g.25575.CDS.3751.
- H2O + alpha-Methyl-D-glucoside <-> D-glucose + methanol in the cytosol. beta-glucosidase (methyl-alpha-D-glucoside), encoded by g.25575.CDS.3751.
- H2O + beta-Methylglucoside <-> D-glucose + methanol in the cytosol. beta-glucosidase, encoded by g.25575.CDS.3751.
- phosphate + Maltose <-> D-glucose + beta D-Glucose 1-phosphate in the cytosol. Maltose phosphorylase, encoded by g.25575.CDS.3559 and g.25575.CDS.3559.
- phosphate + Trehalose <-> D-glucose + beta D-Glucose 1-phosphate in the cytosol. alpha,alpha-Trehalose:orthophosphate beta-D-glucosyltransferase, encoded by g.25575.CDS.3559 and g.25575.CDS.3559.
- H2O + cellobiose <-> 2 beta D-glucose in the cytosol. 1,4-beta-D-Glucan glucohydrolase, reversible, encoded by g.25575.CDS.3751.
- phosphate + Glycogen -> D-Glucose 1-phosphate in the cytosol. glycogen phosphorylase, encoded by g.25575.CDS.1810.
- 3 H+ + 3-Phospho-D-glyceroyl phosphate + D-Glucose 1-phosphate <-> 3-Phospho-D-glycerate + D-Glucose 1,6-bisphosphate in the cytosol. 3 phospho D glyceroyl phosphate alpha D glucose 1 phosphate 6 phosphotransferase, encoded by g.25575.CDS.1009.
- D-Glucose 6-phosphate + UDPglucose -> H+ + UDP + alpha,alpha-Trehalose 6-phosphate in the cytosol. alpha,alpha-trehalose-phosphate synthase (UDP-forming) (EC 2.4.1.15), encoded by g.25575.CDS.889.
- H2O + alpha,alpha-Trehalose 6-phosphate -> phosphate + Trehalose in the cytosol. trehalose-phosphatase (EC 3.1.3.12), encoded by g.25575.CDS.5816.
- Trehalose <-> Maltose in the cytosol. maltose trehalose isomerase (EC 5.4.99.16), encoded by g.25575.CDS.4365 or (g.25575.CDS.30 or g.25575.CDS.946).
- Maltose + maltotriose -> D-glucose + Maltotetraose in the cytosol. Amylomaltase (maltotriose) (EC 2.4.1.25), encoded by g.25575.CDS.5141.
- Maltose + Maltotetraose -> D-glucose + maltopentaose in the cytosol. Amylomaltase (maltotetraose) (EC 2.4.1.25), encoded by g.25575.CDS.5141.
- Maltose + maltopentaose -> D-glucose + Maltohexaose in the cytosol. Amylomaltase (maltopentaose) (EC 2.4.1.25), encoded by g.25575.CDS.5141.
- Maltose + Maltohexaose -> D-glucose + maltoheptaose in the cytosol. Amylomaltase (maltohexaose) (EC 2.4.1.25), encoded by g.25575.CDS.5141.
- H2O + Maltose -> 2 D-glucose in the cytosol. alpha-glucosidase (EC 3.2.1.20), encoded by g.25575.CDS.196 or g.25575.CDS.1884.

Genes: g.25575.CDS.5141, g.25575.CDS.3751, g.25575.CDS.1009, g.25575.CDS.1810, g.25575.CDS.196, g.25575.CDS.1884, g.25575.CDS.3559, g.25575.CDS.4365, g.25575.CDS.30, g.25575.CDS.946, g.25575.CDS.5816, g.25575.CDS.889

Subsystem: Starch and sucrose metabolism